A KEGG organism pathway
Organism: Acinetobacter wanghuae (Prokaryotes > Bacteria > other Gammaproteobacteria > Acinetobacter)
Derived from the reference map by orthology, which does not show that the pathway is active here.

[Reaction sequence 1]
1) Pyruvate => (S)-2-Acetolactate. (S)-2-Acetolactate + CO2 <=> 2 Pyruvate (R00226, EC 2.2.1.6). Catalysed by acetolactate synthase I/II/III large subunit: GFH30_02270; acetolactate synthase I/III small subunit: ilvN (GFH30_02275).
2) (S)-2-Acetolactate <=> 3-Hydroxy-3-methyl-2-oxobutanoic acid (R05071, EC 1.1.1.86). Catalysed by ketol-acid reductoisomerase: ilvC (GFH30_02280).
3) 3-Hydroxy-3-methyl-2-oxobutanoic acid => (R)-2,3-Dihydroxy-3-methylbutanoate. (R)-2,3-Dihydroxy-3-methylbutanoate + NADP+ <=> 3-Hydroxy-3-methyl-2-oxobutanoic acid + NADPH + H+ (R04440, EC 1.1.1.86). Catalysed by ketol-acid reductoisomerase: ilvC.
* Alternative to steps 2-3: (S)-2-Acetolactate => (R)-2,3-Dihydroxy-3-methylbutanoate. (R)-2,3-Dihydroxy-3-methylbutanoate + NADP+ <=> (S)-2-Acetolactate + NADPH + H+ (R04439, EC 1.1.1.86). Catalysed by ketol-acid reductoisomerase: ilvC.
4) (R)-2,3-Dihydroxy-3-methylbutanoate => 3-Methyl-2-oxobutanoic acid. (R)-2,3-Dihydroxy-3-methylbutanoate <=> 3-Methyl-2-oxobutanoic acid + H2O (R04441, EC 4.2.1.9). Catalysed by dihydroxy-acid dehydratase: ilvD (GFH30_13070).
5) 3-Methyl-2-oxobutanoic acid <=> L-Valine. L-Valine + 2-Oxoglutarate <=> 3-Methyl-2-oxobutanoic acid + L-Glutamate (R01214, EC 2.6.1.42). Catalysed by branched-chain amino acid aminotransferase: GFH30_02415.
6) New starting compound: 2-Oxobutanoate => (S)-2-Aceto-2-hydroxybutanoate. Pyruvate + 2-Oxobutanoate <=> (S)-2-Aceto-2-hydroxybutanoate + CO2 (R08648, EC 2.2.1.6). Catalysed by acetolactate synthase I/II/III large subunit: GFH30_02270; acetolactate synthase I/III small subunit: ilvN.
7) (S)-2-Aceto-2-hydroxybutanoate <=> (R)-3-Hydroxy-3-methyl-2-oxopentanoate (R05069, EC 1.1.1.86). Catalysed by ketol-acid reductoisomerase: ilvC.
8) (R)-3-Hydroxy-3-methyl-2-oxopentanoate => (R)-2,3-Dihydroxy-3-methylpentanoate. (R)-2,3-Dihydroxy-3-methylpentanoate + NADP+ <=> (R)-3-Hydroxy-3-methyl-2-oxopentanoate + NADPH + H+ (R05068, EC 1.1.1.86). Catalysed by ketol-acid reductoisomerase: ilvC.
9) (R)-2,3-Dihydroxy-3-methylpentanoate => (S)-3-Methyl-2-oxopentanoic acid. (R)-2,3-Dihydroxy-3-methylpentanoate <=> (S)-3-Methyl-2-oxopentanoic acid + H2O (R05070, EC 4.2.1.9). Catalysed by dihydroxy-acid dehydratase: ilvD.
10) (S)-3-Methyl-2-oxopentanoic acid <=> L-Isoleucine. L-Isoleucine + 2-Oxoglutarate <=> (S)-3-Methyl-2-oxopentanoic acid + L-Glutamate (R02199, EC 2.6.1.42). Catalysed by branched-chain amino acid aminotransferase: GFH30_02415.

[Reaction sequence 2]
1) Oxaloacetate + Acetyl-CoA => Citrate. Citrate + CoA <=> Acetyl-CoA + H2O + Oxaloacetate (R00351, EC 2.3.3.1, 2.3.3.5). Catalysed by citrate synthase: gltA (GFH30_03855); 2-methylcitrate synthase: prpC (GFH30_06165).
2) Citrate => Isocitrate. Citrate <=> cis-Aconitate + H2O (R01325, EC 4.2.1.3). Catalysed by aconitate hydratase 2 / 2-methylisocitrate dehydratase: GFH30_07260. Then: Isocitrate <=> cis-Aconitate + H2O (R01900, EC 4.2.1.3). Catalysed by aconitate hydratase 2 / 2-methylisocitrate dehydratase: GFH30_07260. Alternatively: Citrate <=> Isocitrate (R01324, EC 4.2.1.3). Catalysed by aconitate hydratase 2 / 2-methylisocitrate dehydratase: GFH30_07260.
3) Isocitrate => 2-Oxoglutarate. Isocitrate + NADP+ <=> Oxalosuccinate + NADPH + H+ (R01899, EC 1.1.1.42). Catalysed by isocitrate dehydrogenase: GFH30_05045. Then: Oxalosuccinate <=> 2-Oxoglutarate + CO2 (R00268, EC 1.1.1.42). Catalysed by isocitrate dehydrogenase: GFH30_05045. Alternatively: Isocitrate + NADP+ <=> 2-Oxoglutarate + CO2 + NADPH + H+ (R00267, EC 1.1.1.42). Catalysed by isocitrate dehydrogenase: GFH30_05045.

[Reaction sequence 3]
1) L-Glutamate => N-Acetyl-L-glutamate. Acetyl-CoA + L-Glutamate <=> CoA + N-Acetyl-L-glutamate (R00259, EC 2.3.1.1). Catalysed by glutamate N-acetyltransferase / amino-acid N-acetyltransferase: argJ (GFH30_10605); amino-acid N-acetyltransferase: GFH30_00205.
2) N-Acetyl-L-glutamate => N-Acetyl-L-glutamate 5-phosphate. ATP + N-Acetyl-L-glutamate <=> ADP + N-Acetyl-L-glutamate 5-phosphate (R02649, EC 2.7.2.8). Catalysed by acetylglutamate kinase: argB (GFH30_03135).
3) N-Acetyl-L-glutamate 5-phosphate => N-Acetyl-L-glutamate 5-semialdehyde. N-Acetyl-L-glutamate 5-semialdehyde + Orthophosphate + NADP+ <=> N-Acetyl-L-glutamate 5-phosphate + NADPH + H+ (R03443, EC 1.2.1.38). Catalysed by N-acetyl-gamma-glutamyl-phosphate reductase: GFH30_06125.
4) N-Acetyl-L-glutamate 5-semialdehyde => N-Acetylornithine. N-Acetylornithine + 2-Oxoglutarate <=> N-Acetyl-L-glutamate 5-semialdehyde + L-Glutamate (R02283, EC 2.6.1.11). Catalysed by acetylornithine/N-succinyldiaminopimelate aminotransferase: GFH30_04840.
5) N-Acetylornithine => L-Ornithine. N-Acetylornithine + L-Glutamate <=> L-Ornithine + N-Acetyl-L-glutamate (R02282, EC 2.3.1.35). Catalysed by glutamate N-acetyltransferase / amino-acid N-acetyltransferase: argJ.

[Reaction sequence 4]
1) 3-Methyl-2-oxobutanoic acid + Acetyl-CoA => alpha-Isopropylmalate. alpha-Isopropylmalate + CoA <=> Acetyl-CoA + 3-Methyl-2-oxobutanoic acid + H2O (R01213, EC 2.3.3.13). Catalysed by 2-isopropylmalate synthase: leuA (GFH30_02090).
2) alpha-Isopropylmalate => (2R,3S)-3-Isopropylmalate. alpha-Isopropylmalate <=> 2-Isopropylmaleate + H2O (R03968, EC 4.2.1.33). Catalysed by 3-isopropylmalate/(R)-2-methylmalate dehydratase large subunit: leuC (GFH30_01820); 3-isopropylmalate/(R)-2-methylmalate dehydratase small subunit: leuD (GFH30_01825). Then: (2R,3S)-3-Isopropylmalate <=> 2-Isopropylmaleate + H2O (R04001, EC 4.2.1.33). Catalysed by 3-isopropylmalate/(R)-2-methylmalate dehydratase large subunit: leuC; 3-isopropylmalate/(R)-2-methylmalate dehydratase small subunit: leuD.
3) (2R,3S)-3-Isopropylmalate => 4-Methyl-2-oxopentanoate. (2R,3S)-3-Isopropylmalate + NAD+ <=> (2S)-2-Isopropyl-3-oxosuccinate + NADH + H+ (R04426, EC 1.1.1.85). Catalysed by 3-isopropylmalate dehydrogenase: leuB (GFH30_01835). Then: 4-Methyl-2-oxopentanoate + CO2 <=> (2S)-2-Isopropyl-3-oxosuccinate (R01652). Non-enzymatic.

[Reaction sequence 5 (genes listed for only part of it)]
1) L-Aspartate => 4-Phospho-L-aspartate. ATP + L-Aspartate <=> ADP + 4-Phospho-L-aspartate (R00480, EC 2.7.2.4). Catalysed by aspartate kinase: GFH30_08265.
2) 4-Phospho-L-aspartate => L-Aspartate 4-semialdehyde. L-Aspartate 4-semialdehyde + Orthophosphate + NADP+ <=> 4-Phospho-L-aspartate + NADPH + H+ (R02291, EC 1.2.1.11). Catalysed by aspartate-semialdehyde dehydrogenase: asd (GFH30_01875).
3) L-Aspartate 4-semialdehyde => L-2,4-Diaminobutanoate. L-Glutamate + L-Aspartate 4-semialdehyde <=> 2-Oxoglutarate + L-2,4-Diaminobutanoate (R06977, EC 2.6.1.76). Catalysed by diaminobutyrate-2-oxoglutarate transaminase: GFH30_04715.
4) L-2,4-Diaminobutanoate => N(gamma)-Acetyldiaminobutyrate. Reaction R06978. No gene is listed for this step.
5) N(gamma)-Acetyldiaminobutyrate => Ectoine. Reaction R06979. No gene is listed for this step.

[Reaction sequence 6 (genes listed for only part of it)]
1) Pyruvate => (R)-2-Methylmalate. Reaction R07399. No gene is listed for this step.
2) (R)-2-Methylmalate => 2-Methylmaleate. (R)-2-Methylmalate <=> 2-Methylmaleate + H2O (R03896, EC 4.2.1.35). Catalysed by 3-isopropylmalate/(R)-2-methylmalate dehydratase large subunit: leuC; 3-isopropylmalate/(R)-2-methylmalate dehydratase small subunit: leuD.
3) 2-Methylmaleate => D-erythro-3-Methylmalate. 2-Methylmaleate + H2O <=> D-erythro-3-Methylmalate (R03898, EC 4.2.1.35). Catalysed by 3-isopropylmalate/(R)-2-methylmalate dehydratase large subunit: leuC; 3-isopropylmalate/(R)-2-methylmalate dehydratase small subunit: leuD.
4) D-erythro-3-Methylmalate => 2-Oxobutanoate. 2-Oxobutanoate + CO2 + NADH + H+ <=> D-erythro-3-Methylmalate + NAD+ (R00994, EC 1.1.1.85). Catalysed by 3-isopropylmalate dehydrogenase: leuB.

[Further reactions]
* Links 2-Oxoglutarate + L-Phenylalanine and L-Glutamate + Phenylpyruvate. L-Phenylalanine + 2-Oxoglutarate <=> Phenylpyruvate + L-Glutamate (R00694, EC 2.6.1.1). Catalysed by aspartate aminotransferase: GFH30_08665.
* Links 2-Oxoglutarate + L-Tyrosine and L-Glutamate + 3-(4-Hydroxyphenyl)pyruvate. L-Tyrosine + 2-Oxoglutarate <=> 3-(4-Hydroxyphenyl)pyruvate + L-Glutamate (R00734, EC 2.6.1.1). Catalysed by aspartate aminotransferase: GFH30_08665.
* 2-Oxoglutarate => Succinyl-CoA. 2-Oxoglutarate + CoA + NAD+ <=> Succinyl-CoA + CO2 + NADH + H+ (R08549, EC 1.2.1.105). Catalysed by 2-oxoglutarate dehydrogenase E1 component: GFH30_03880; dihydrolipoyl dehydrogenase: lpdA (GFH30_03890), GFH30_10950; 2-oxoglutarate dehydrogenase E2 component (dihydrolipoamide succinyltransferase): odhB (GFH30_03885).
* 2-Oxoadipate => Glutaryl-CoA. 2-Oxoadipate + CoA + NAD+ <=> Glutaryl-CoA + CO2 + NADH + H+ (R01933, EC 1.2.1.-). Catalysed by dihydrolipoyl dehydrogenase: lpdA, GFH30_10950; 2-oxoglutarate dehydrogenase E2 component (dihydrolipoamide succinyltransferase): odhB.
* Pyruvate => Acetyl-CoA. Pyruvate + CoA + NAD+ <=> Acetyl-CoA + CO2 + NADH + H+ (R00209, EC 1.2.1.104). Catalysed by pyruvate dehydrogenase E1 component: aceE (GFH30_00630); dihydrolipoyl dehydrogenase: lpdA, GFH30_10950; pyruvate dehydrogenase E2 component (dihydrolipoyllysine-residue acetyltransferase): GFH30_00635.
* 3-Methyl-2-oxobutanoic acid => 2-Methylpropanoyl-CoA. 3-Methyl-2-oxobutanoic acid + CoA + NAD+ <=> 2-Methylpropanoyl-CoA + CO2 + NADH + H+ (R01210, EC 1.2.1.25). Catalysed by dihydrolipoyl dehydrogenase: lpdA, GFH30_10950.
* 2-Oxobutanoate <=> (S)-2-Aminobutanoate. (S)-2-Aminobutanoate + 2-Oxoglutarate <=> 2-Oxobutanoate + L-Glutamate (R10991, EC 2.6.1.42). Catalysed by branched-chain amino acid aminotransferase: GFH30_02415.
* (S)-3-Methyl-2-oxopentanoic acid => (S)-2-Methylbutanoyl-CoA. (S)-3-Methyl-2-oxopentanoic acid + CoA + NAD+ <=> (S)-2-Methylbutanoyl-CoA + CO2 + NADH + H+ (R03171, EC 1.2.1.25). Catalysed by dihydrolipoyl dehydrogenase: lpdA, GFH30_10950.
* Oxaloacetate <=> L-Aspartate. L-Aspartate + 2-Oxoglutarate <=> Oxaloacetate + L-Glutamate (R00355, EC 2.6.1.1). Catalysed by aspartate aminotransferase: GFH30_08665.
* alpha-Isopropylmalate => (2R,3S)-3-Isopropylmalate. (2R,3S)-3-Isopropylmalate <=> alpha-Isopropylmalate (R10170, EC 4.2.1.33). Catalysed by 3-isopropylmalate/(R)-2-methylmalate dehydratase large subunit: leuC; 3-isopropylmalate/(R)-2-methylmalate dehydratase small subunit: leuD.
* (2R,3S)-3-Isopropylmalate => 4-Methyl-2-oxopentanoate. (2R,3S)-3-Isopropylmalate + NAD+ <=> 4-Methyl-2-oxopentanoate + CO2 + NADH + H+ (R10052, EC 1.1.1.85). Catalysed by 3-isopropylmalate dehydrogenase: leuB.
* 4-Methyl-2-oxopentanoate <=> L-Leucine. L-Leucine + 2-Oxoglutarate <=> 4-Methyl-2-oxopentanoate + L-Glutamate (R01090, EC 2.6.1.42). Catalysed by branched-chain amino acid aminotransferase: GFH30_02415.
* 4-Methyl-2-oxopentanoate => 3-Methylbutanoyl-CoA. 4-Methyl-2-oxopentanoate + CoA + NAD+ <=> 3-Methylbutanoyl-CoA + CO2 + NADH + H+ (R01651, EC 1.2.1.25). Catalysed by dihydrolipoyl dehydrogenase: lpdA, GFH30_10950.
* 2-(2'-Methylthio)ethylmalic acid <=> 3-(2'-Methylthio)ethylmalic acid (R08620, EC 4.2.1.170). Catalysed by 3-isopropylmalate/(R)-2-methylmalate dehydratase large subunit: leuC.
* Links 2-Oxo-5-methylthiopentanoic acid and Homomethionine. 2-Oxo-5-methylthiopentanoic acid + L-Amino acid <=> Homomethionine + 2-Oxo acid (R08622, EC 2.6.1.-). Catalysed by branched-chain amino acid aminotransferase: GFH30_02415.
* 2-(3'-Methylthio)propylmalic acid <=> 3-(3'-Methylthio)propylmalic acid (R08624, EC 4.2.1.170). Catalysed by 3-isopropylmalate/(R)-2-methylmalate dehydratase large subunit: leuC.
* Links 2-Oxo-6-methylthiohexanoic acid and Dihomomethionine. 2-Oxo-6-methylthiohexanoic acid + L-Amino acid <=> Dihomomethionine + 2-Oxo acid (R08626, EC 2.6.1.-). Catalysed by branched-chain amino acid aminotransferase: GFH30_02415.
* 2-(4'-Methylthio)butylmalic acid <=> 3-(4'-Methylthio)butylmalic acid (R08628, EC 4.2.1.170). Catalysed by 3-isopropylmalate/(R)-2-methylmalate dehydratase large subunit: leuC.
* 2-(5'-Methylthio)pentylmalic acid <=> 3-(5'-Methylthio)pentylmalic acid (R08634, EC 4.2.1.170). Catalysed by 3-isopropylmalate/(R)-2-methylmalate dehydratase large subunit: leuC.
* 2-(6'-Methylthio)hexylmalic acid <=> 3-(6'-Methylthio)hexylmalic acid (R08641, EC 4.2.1.170). Catalysed by 3-isopropylmalate/(R)-2-methylmalate dehydratase large subunit: leuC.
* 2-(7'-Methylthio)heptylmalic acid <=> 3-(7'-Methylthio)heptylmalic acid (R08645, EC 4.2.1.170). Catalysed by 3-isopropylmalate/(R)-2-methylmalate dehydratase large subunit: leuC.

Name of this pathway: 2-Oxocarboxylic acid metabolism - Acinetobacter wanghuae
KEGG pathway awg01210
Class: Pathway map

[Modules complete in this genome]
* Valine/isoleucine biosynthesis, pyruvate => valine / 2-oxobutanoate => isoleucine (M00019)
* Ornithine biosynthesis, glutamate => ornithine (M00028)
* Citrate cycle, first carbon oxidation, oxaloacetate => 2-oxoglutarate (M00010)
* Citrate cycle, second carbon oxidation, 2-oxoglutarate => oxaloacetate (M00011)
* Leucine biosynthesis, 2-oxoisovalerate => 2-oxoisocaproate (M00432)
* Pyruvate oxidation, pyruvate => acetyl-CoA (M00307)
